Cardiolipin Biosynthesis CL(i-12:0/i-17:0/a-15:0/i-20:0)[rac] (PW473787)

Organism: Homo sapiens
Category: Metabolic

Summary:
Cardiolipin (CL) is an important component of the inner mitochondrial membrane where it constitutes about 20% of the total lipid composition. It is essential for the optimal function of numerous enzymes that are involved in mitochondrial energy metabolism (Wikipedia). Cardiolipin biosynthesis occurs mainly in the mitochondria, but there also exists an alternative synthesis route for CDP-diacylglycerol that takes place in the endoplasmic reticulum. This second route may supplement this pathway. All membrane-localized enzymes are coloured dark green in the image. First, dihydroxyacetone phosphate (or glycerone phosphate) from glycolysis is used by the cytosolic enzyme glycerol-3-phosphate dehydrogenase [NAD(+)] to synthesize sn-glycerol 3-phosphate. Second, the mitochondrial outer membrane enzyme glycerol-3-phosphate acyltransferase esterifies an acyl-group to the sn-1 position of sn-glycerol 3-phosphate to form 1-acyl-sn-glycerol 3-phosphate (lysophosphatidic acid or LPA). Third, the enzyme 1-acyl-sn-glycerol-3-phosphate acyltransferase converts LPA into phosphatidic acid (PA or 1,2-diacyl-sn-glycerol 3-phosphate) by esterifying an acyl-group to the sn-2 position of the glycerol backbone. PA is then transferred to the inner mitochondrial membrane to continue cardiolipin synthesis. Fourth, magnesium-dependent phosphatidate cytidylyltransferase catalyzes the conversion of PA into CDP-diacylglycerol. Fifth, CDP-diacylglycerol--glycerol-3-phosphate 3-phosphatidyltransferase synthesizes phosphatidylglycerophosphate (PGP). Sixth, phosphatidylglycerophosphatase and protein-tyrosine phosphatase dephosphorylates PGP to form phosphatidylglycerol (PG). Last, cardiolipin synthase catalyzes the synthesis of cardiolipin by transferring a phosphatidyl group from a second CDP-diacylglycerol to PG. It requires a divalent metal cation cofactor.

Reactions among these elements:
1. Dihydroxyacetone phosphate + NADH => Glycerol 3-phosphate + NAD; catalysed by Glycerol-3-phosphate dehydrogenase [NAD(+)], cytoplasmic (GPD1)
2. Isododecanoyl-CoA + Glycerol 3-phosphate => Coenzyme A + LysoPA(i-12:0/0:0); catalysed by Glycerol-3-phosphate acyltransferase (GPAM)
3. LysoPA(i-12:0/0:0) + Isoheptadecanoyl-CoA => PA(i-12:0/i-17:0) + Coenzyme A; catalysed by 1-Acyl-sn-glycerol-3-phosphate acyltransferase epsilon (AGPAT5)
4. Cytidine triphosphate + PA(i-12:0/i-17:0) => Pyrophosphate + CDP-DG(i-12:0/i-17:0); catalysed by Phosphatidate cytidylyltransferase 2 (CDS2)
5. CDP-DG(i-12:0/i-17:0) + Glycerol 3-phosphate => PGP(i-12:0/i-17:0) + Cytidine monophosphate; catalysed by CDP-diacylglycerol--glycerol-3-phosphate 3-phosphatidyltransferase, mitochondrial (PGS1)

Proteins:
Glycerol-3-phosphate dehydrogenase [NAD(+)], cytoplasmic (GPD1, P21695); 1-Acyl-sn-glycerol-3-phosphate acyltransferase epsilon (AGPAT5, Q9NUQ2); Phosphatidate cytidylyltransferase 2 (CDS2, O95674); CDP-diacylglycerol--glycerol-3-phosphate 3-phosphatidyltransferase, mitochondrial (PGS1, Q32NB8); Phosphatidylglycerophosphatase and protein-tyrosine phosphatase 1 (PTPMT1, Q8WUK0); Cardiolipin synthase (CRLS1, Q9UJA2); Glycerol-3-phosphate acyltransferase

Genes in the diagram:
GPAM

Metabolites:
CDP-DG(a-15:0/i-20:0); CDP-DG(i-12:0/i-17:0); Coenzyme A; Cytidine monophosphate; Cytidine triphosphate; Dihydroxyacetone phosphate; Glycerol 3-phosphate; Hydrogen Ion; Isododecanoyl-CoA; Isoheptadecanoyl-CoA; LysoPA(i-12:0/0:0); NAD; NADH; PA(i-12:0/i-17:0); PG(16:0/16:0); PGP(i-12:0/i-17:0); Phosphate; Pyrophosphate; Water

References:
PMID 16678169, PMID 21173190, PMID 22409430, PMID 16460752